2014_08_21_two_models (marichards/methanococcus), a genome-scale metabolic model of an organism or community that the file does not name: subsystems with one or two reactions
The model file names no subsystems; reactions are grouped by the subsystem or pathway that their identifiers have in BiGG, VMH, KEGG or MetaCyc, so a group may be only a fragment of its pathway.

- H + 4-Carboxymuconolactone → 3-oxoadipate-enol-lactone + CO2 in the cytosol. 4-Carboxymuconolactone carboxy-lyase (EC 4.1.1.44), encoded by mmp0807 or mmp0486.
Subsystem: Benzoate degradation

- L-Lysine ⇌ L-beta-Lysine in the cytosol. L-Lysine 2,3-aminomutase (EC 5.4.3.2), encoded by mmp0861.
- 2-Oxo-6-aminocaproate → H + H2O + delta1-Piperideine-2-carboxylate in the cytosol. 6-Amino-2-oxohexanoate cyclation, no gene assigned.
Subsystem: Lysine degradation

- H2O + ATP + Selenide ⇌ 2 H + Phosphate + AMP + Selenophosphate in the cytosol. ATP:selenide, water phosphotransferase (EC 2.7.9.3), encoded by mmp1723.
Subsystem: Selenocompound metabolism

- H2O + GTP → H + Formate + 7_8-Dihydroneopterin_3'-triphosphate in the cytosol. GTP 7,8-8,9-dihydrolase (EC 3.5.4.16), encoded by mmp0034.
- H + Farnesylfarnesylgeraniol + 1-4-Dihydroxy-2-naphthoate → CO2 + PPi + 2-Demethylmenaquinol_8 in the cytosol. 1,4-dihydroxy-2-naphthoate octaprenyltransferase (EC 2.5.1.74), no gene assigned.
Subsystem: superpathway of chorismate metabolism

- L-Alanine ⇌ D-Alanine in the cytosol. L-Alanine racemase (EC 5.1.1.1), encoded by mmp1512.
- ATP + 2 D-Alanine → H + Phosphate + ADP + Ala-Ala in the cytosol. D-AlanineD-Alanine ligase (ADP-forming) (EC 6.3.2.4), no gene assigned.
Subsystem: D-Alanine metabolism

- NAD + Glycerol ⇌ H + NADH + D-Glyceraldehyde in the cytosol. Glycerol:NAD+ oxidoreductase (EC 1.1.1.-, 1.1.1.1, 1.1.1.21), encoded by mmp0802.
- ATP + Glycerol → ADP + Glycerol-3-phosphate in the cytosol. ATP:glycerol 3-phosphotransferase (EC 2.7.1.30), no gene assigned.
Subsystem: Glycerolipid metabolism

- H + CoA + ATP + Acetoacetate → PPi + AMP + Acetoacetyl-CoA in the cytosol. Acetoacetate:CoA ligase (AMP-forming) (EC 6.2.1.16), encoded by mmp0566.
Subsystem: Butanoate metabolism

- Formate + NAD → CO2 + NADH in the cytosol. Formate F420 oxidoreductase (EC 1.17.1.9, 1.2.1.2), encoded by (mmp0138 and mmp0139) or (mmp1297 and mmp1298).
- Tartrate → H2O + Oxaloacetate in the cytosol. R-Tartrate hydro-lyase (EC 4.2.1.32), encoded by mmp1548 or mmp0130.
Subsystem: Glyoxylate and dicarboxylate metabolism

- H2O + ATP + Pyruvate → H + Phosphate + Phosphoenolpyruvate + AMP in the cytosol. ATP:pyruvate,water phosphotransferase (EC 2.7.9.2), encoded by mmp1094.
- CoA + Pyruvate → Acetyl-CoA + Formate in the cytosol. Acetyl-CoA:formate C-acetyltransferase (EC 2.3.1.54), encoded by mmp0580.
Subsystem: Pyruvate metabolism

- D-fructose-6-phosphate + Glyceraldehyde3-phosphate ⇌ D-Xylulose5-phosphate + D-Erythrose4-phosphate in the cytosol. D-Fructose 6-phosphate:D-glyceraldehyde-3-phosphate glycolaldehyde (EC 2.2.1.1), encoded by mmp1113 or mmp1115.
Subsystem: Carbon fixation in photosynthetic organisms

- H + CoA + ATP + Octadecanoate (n-C18:0) → PPi + AMP + Stearyl CoA n C180CoA C39H66N7O17P3S in the cytosol. fatty-acid--CoA ligase (octadecanoate) (EC 6.2.1.3), encoded by mmp0566.
- H + CoA + ATP + Myristic_acid → PPi + AMP + Myristoyl-CoA in the cytosol. fatty-acid--CoA ligase (tetradecanoate) (EC 6.2.1.3), encoded by mmp0566.
Subsystem: long-chain fatty acid activation

- UTP + Glucose-1-phosphate ⇌ PPi + UDP-glucose in the cytosol. UTP:alpha-D-glucose-1-phosphate uridylyltransferase (EC 2.7.7.9), encoded by mmp1091.
- H2O + 2 NAD + UDP-glucose ⇌ 3 H + 2 NADH + UDPglucuronate in the cytosol. UDPglucose:NAD+ oxidoreductase (EC 1.1.1.22), encoded by mmp0706.
Subsystem: Pentose and glucuronate interconversions

- Formate + ATP + GAR → H + Phosphate + ADP + N-Formyl-GAR in the cytosol. glycinamide ribonucleotide transformylase (EC 2.1.2.-), encoded by mmp0123.
Subsystem: superpathway of purine nucleotides de novo biosynthesis II

- Ubiquinone-8 + S-Dihydroorotate → Ubiquinol-8 + Orotate in the cytosol. dihydoorotic acid dehydrogenase (quinone8) (EC 1.3.3.1, 1.3.5.2), encoded by mmp0439 and mmp0919.
Subsystem: superpathway of histidine, purine, and pyrimidine biosynthesis

- L-Fuculose1-phosphate ⇌ Glycerone-phosphate + L-Lactaldehyde in the cytosol. L-Fuculose-1-phosphate lactaldehyde-lyase (EC 4.1.2.17), encoded by mmp1187.
- D-mannose-6-phosphate ⇌ D-Mannose1-phosphate in the cytosol. D-Mannose 6-phosphate 1,6-phosphomutase (EC 5.4.2.8), encoded by mmp1372 or mmp1077.
Subsystem: Fructose and mannose metabolism

- H + CoA + ATP + Palmitate → PPi + AMP + Palmitoyl-CoA in the cytosol. Palmitate:CoA ligase (AMP-forming) (EC 6.2.1.3), encoded by mmp0566.
- CO2 + CoA + Acetoacetyl-ACP → H + Acetyl-CoA + Malonyl-acyl-carrierprotein- in the cytosol. beta-ketoacyl-ACP synthase (2) (EC 2.3.1.180), encoded by mmp1211.
Subsystem: Fatty acid biosynthesis

- Acetyl-CoA + H2O + Acetoacetyl-CoA → H + CoA + HMG-CoA in the cytosol. (S)-3-Hydroxy-3-methylglutaryl-CoA acetoacetyl-CoA-lyase (EC 2.3.3.10, 4.1.3.5), encoded by mmp1211.
Subsystem: Synthesis and degradation of ketone bodies

- UDP-glucose ⇌ UDP-galactose in the cytosol. UDPglucose 4-epimerase (EC 5.1.3.2), encoded by mmp1090.
Subsystem: Galactose metabolism

- 2-Oxoglutarate + L-Phenylalanine ⇌ L-Glutamate + Phenylpyruvate in the cytosol. L-Phenylalanine:2-oxoglutarate aminotransferase (EC 2.6.1.1, 2.6.1.5, 2.6.1.57), encoded by mmp1072 or (mmp1216 and mmp1527).
- CoA + NAD + Acetaldehyde ⇌ H + Acetyl-CoA + NADH in the cytosol. acetaldehyde:NAD+ oxidoreductase (CoA-acetylating) (EC 1.2.1.10), encoded by mmp1423.
Subsystem: Phenylalanine metabolism

- 2-Oxoglutarate + dTDP-4-amino-4_6-dideoxy-D-glucose ⇌ L-Glutamate + dTDP-4-oxo-6-deoxy-D-glucose in the cytosol. dTDP-4-amino-4,6-dideoxy-D-glucose:2-oxoglutarate aminotransferase (EC 2.6.1.33), encoded by mmp0351.
Subsystem: Polyketide sugar unit biosynthesis

- Succinate + Ubiquinone-8 ⇌ Fumarate + Ubiquinol-8 in the cytosol. succinate dehydrogenase (irreversible) (EC 1.3.5.1, 1.3.99.1), encoded by (mmp1277 and mmp1067) or mmp1277.
Subsystem: aerobic respiration I (cytochrome c)

- UDP-N-acetylglucosamine + Undecaprenylphosphate ⇌ UMP + Undecaprenyl_diphospho_N-acetyl-glucosamine in the cytosol. UDP-N-acetylglucosamine:undecaprenylphosphate N-acetylglucosamine -1-phosphate transferase (EC 2.7.8.33), encoded by mmp1423.
Subsystem: enterobacterial common antigen biosynthesis

- Isopentenyldiphosphate + Farnesyldiphosphate → PPi + trans_trans_cis-Geranylgeranyl_diphosphate in the cytosol. Farnesyl diphosphate:Isopentenyl diphosphate farnesyl transferase (EC 2.5.1.-), encoded by mmp1345.
Subsystem: rubber biosynthesis

- Fumarate + FADH2 → Succinate + FAD in the cytosol. Succinate:(acceptor) oxidoreductase (EC 1.3.99.1), encoded by mmp1277 and mmp1067.
Subsystem: Carbon fixation pathways in prokaryotes

- H2O + PPi → 2 H + 2 Phosphate in the cytosol. Pyrophosphate phosphohydrolase (EC 3.6.1.1), encoded by mmp0219.
Subsystem: (aminomethyl)phosphonate degradation

- CO2 + Aminoacetone ⇌ H + L-2-Amino-acetoacetate in the cytosol. L-2-amino-3-oxobutanoate decarboxylation (spontaneous), no gene assigned.
Subsystem: aminopropanol phosphate biosynthesis II

- 2-Aminoadipate_6-semialdehyde → H + H2O + delta1-Piperideine-6-L-carboxylate in the cytosol. 2-Aminoadipate 6-semialdehyde (EC 1.4.1.18), no gene assigned.
Subsystem: Tropane, piperidine and pyridine alkaloid biosynthesis

- 4 H + Sulfite + 3 NADPH → 3 H2O + 3 NADP + H2S in the cytosol. hydrogen-sulfide:NADP+ oxidoreductase (EC 1.8.1.2, 1.8.2.2), encoded by mmp0078.
Subsystem: Sulfur metabolism

- H + ATP + Octadecanoate (n-C18:0) + ACP → PPi + AMP + Octadecanoyl-ACP in the cytosol. acyl-[acyl-carrier-protein] synthetase  (n-C18:0) (EC 6.2.1.20), no gene assigned.
Subsystem: heptadecane biosynthesis

- L-Aspartate4-semialdehyde + Pyruvate → H + 2 H2O + Dihydrodipicolinate in the cytosol. L-Aspartate-4-semialdehyde hydro-lyase (adding pyruvate and (EC 4.2.1.52), encoded by mmp0576.
Subsystem: L-lysine biosynthesis I

- CoA + NAD + 3MOP → CO2 + NADH + 2-Methylbutyryl-CoA in the cytosol. (S)-3-methyl-2-oxopentanoate:NAD+ 2-oxidoreductase (EC 1.2.1.-, 1.2.1.25), encoded by mmp1259.
Subsystem: L-isoleucine degradation I

- CoA + NAD + 4MOP → CO2 + NADH + Isovaleryl-CoA in the cytosol. 4-Methyl-2-oxopentanoate:NAD+ oxidoreductase (EC 1.2.1.25), no gene assigned.
Subsystem: L-leucine degradation I

- ADP-L-glycero-D-manno-heptose + kdo2-lipid_a → ADP + heptosyl-kdo2-lipidA in the cytosol. heptosyltransferase I (LPS core synthesis) (EC 2.4.-.-), no gene assigned.
- ADP-L-glycero-D-manno-heptose + heptosyl-kdo2-lipidA → ADP + heptosyl-heptosyl-kdo2-lipidA in the cytosol. heptosyltransferase II (LPS core synthesis) (EC 2.-.-.-), no gene assigned.
Subsystem: Lipid A-core biosynthesis (E. coli K-12)

- 2-Oxoglutarate + O2 + Taurine → CO2 + Sulfite + Succinate + Aminoacetaldehyde in the cytosol. Taurine, 2-oxoglutarate:O2 oxidoreductase (sulfite-forming) (EC 1.14.11.17), no gene assigned.
- ADP + Acetylphosphate → H + Acetate + ATP in the cytosol. ATP:acetate phosphotransferase (EC 2.7.2.1, 2.7.2.15), no gene assigned.
Subsystem: Taurine and hypotaurine metabolism

- H + NADH + Glycerone-phosphate → NAD + Glycerol-3-phosphate in the cytosol. sn-Glycerol-3-phosphate:NAD+ 2-oxidoreductase (EC 1.1.1.8, 1.1.1.94), no gene assigned.
Subsystem: Glycerophospholipid metabolism

- D-Ribulose5-phosphate → D-Arabinose5-phosphate in the cytosol. D-Arabinose-5-phosphate ketol-isomerase (EC 5.3.1.13), encoded by mmp1016.
Subsystem: superpathway of (Kdo)2-lipid A biosynthesis

- H + L-Aspartate → CO2 + beta-Alanine in the cytosol. L-Aspartate 1-carboxy-lyase (EC 4.1.1.11, 4.1.1.15), no gene assigned.
- ATP + Pantoate + beta-Alanine → PPi + AMP + PAN in the cytosol. (R)-Pantoate:beta-alanine ligase (AMP-forming) (EC 6.3.2.1), encoded by mmp0087.
Subsystem: beta-Alanine metabolism

- Isopentenyldiphosphate + Geranylgeranyl_diphosphate → PPi + All trans Pentaprenyl diphosphate C25H41O7P2 in the cytosol. GGTT (EC 2.5.1.81), encoded by mmp0045.
Subsystem: ophiobolin F biosynthesis

- 2 Acetyl-CoA → CoA + Acetoacetyl-CoA in the cytosol. Acetyl-CoA:acetyl-CoA C-acetyltransferase (EC 2.3.1.9), encoded by mmp1212.
Subsystem: Fatty Acid Degradation

- 0.246697 L-Arginine + 0.00309647 CoA + 0.127801 L-Methionine + 35.5403 H2O + 0.427934 L-Alanine + 0.211073 L-Threonine + 0.00309647 NADP + 0.00309647 Mg + 0.00309647 Menaquinone_8 + 0.00309647 NAD + 0.00309647 Riboflavin + 40.1102 ATP + 0.200831 L-Aspartate + 0.50987 Glycine + 0.285438 L-Lysine + 0.179456 L-Serine + 0.00309647 Siroheme + 0.00309647 Fe2 + 0.0841036 CTP + 0.135407 GTP + 0.00309647 Putrescine + 0.00309647 Spermidine + 0.219088 L-Glutamate + 0.219088 L-Glutamine + 0.0214393 dATP + 0.0761465 L-Cysteine + 0.0214393 TTP + 0.375389 L-Leucine + 0.00309647 K + 0.00309647 S-Adenosyl-L-methionine + Protein_biosynthesis + 0.0908319 UTP + 0.120677 L-Tyrosine + DNA_replication + 0.00309647 Co2 + 0.200831 L-Asparagine + 0.00309647 FAD + 0.00309647 Ubiquinone-8 + 0.0250106 Bactoprenyl_diphosphate + 0.0472019 L-Tryptophan + 0.0106076 dCTP + 0.00309647 Pyridoxal_phosphate + 0.184355 L-Proline + 0.00309647 TPP + RNA_transcription + 0.241799 L-Isoleucine + 0.154519 L-Phenylalanine + 0.0106076 dGTP + 0.0792636 L-Histidine + 0.00309647 Cl- + 0.352233 L-Valine + 0.00309647 Sulfate + 0.00309647 2-Demethylmenaquinone_8 + 0.00309647 fe3 + 0.0250106 Peptidoglycan_polymer_n_subunits + 0.010648 Isoheptadecanoylcardiolipin_B._subtilis + 0.010648 Stearoylcardiolipin_B._subtilis + 0.010648 Diisoheptadecanoylphosphatidylethanolamine + 0.010648 Diisoheptadecanoylphosphatidylglycerol + 0.00309647 GSH + 0.010648 Dianteisoheptadecanoylphosphatidylethanolamine + 0.00309647 Ca2 + 0.010648 Dianteisoheptadecanoylphosphatidylglycerol + 0.00309647 5-Methyltetrahydrofolate + 0.00309647 Tetrahydrofolate + 0.0250106 core_oligosaccharide_lipid_A + 0.010648 Phosphatidylglycerol_dioctadecanoyl + 0.00309647 Calomide + 0.010648 Anteisoheptadecanoylcardiolipin_B._subtilis + 0.00309647 ACP + 0.010648 phosphatidylethanolamine_dioctadecanoyl + 0.00309647 10-Formyltetrahydrofolate + 0.00309647 Heme → 40 H + 39.9969 Phosphate + 40 ADP + 0.484612 PPi + 0.00309647 Dimethylbenzimidazole + 0.00309647 apo-ACP + Biomass + 0.0250106 Peptidoglycan_polymer_n-1_subunits + 0.00309647 Cobinamide in the cytosol. GramNegativeBiomass auto biomass, no gene assigned.
Subsystem: Exchange

- Phosphate [cytosol] + ADP [cytosol] + 4 H [extracellular space] → 3 H [cytosol] + H2O [cytosol] + ATP [cytosol]. ATP synthase (four protons for one ATP) (periplasm) (EC 3.6.3.14, 7.1.2.2), encoded by mmp1038 and mmp1039 and mmp1040 and mmp1041 and mmp1042 and mmp1043 and mmp1044 and mmp1045 and mmp1046.
Subsystem: ATP biosynthesis

- ADP + (2R,3S,4R,5R)-2,3,4,5,6-pentahydroxyhexanal ⇌ D-glucose-6-phosphate + AMP in the cytosol. ADP:D-glucose 6-phosphotransferase (EC 2.7.1.147), encoded by mmp1296.
Subsystem: glycolysis V (Pyrococcus)

- L-Cysteine + sulfoacetaldehyde ⇌ H2O + 2-(sulfomethyl)thiazolidine-4-carboxylate in the cytosol. sulfomethyl thiazolidine synthase, no gene assigned.
- H2O + sulfoethylcysteine ⇌ NH3 + CoM + Pyruvate in the cytosol. coenzyme M synthase, no gene assigned.
Subsystem: coenzyme M biosynthesis I

- H + Formate → CO2 + H2 in the cytosol. Formate-hydrogen lyase, encoded by mmp1298.
Subsystem: mixed acid fermentation

- H + NADPH + 2-Aceto-2-hydroxybutanoate ⇌ NADP + 2_3-Dihydroxy-3-methylvalerate in the cytosol. ketol-acid reductoisomerase (2-Acetolactate) (EC 1.1.1.86), encoded by mmp0654.
Subsystem: superpathway of branched chain amino acid biosynthesis